Path2Models BMID000000141159: Selenocompound metabolism
Organism: Bacteroides fragilis (strain YCH46)
8 reactions and 8 genes.
The model assigns no subsystems; reactions are grouped by the KEGG pathway of their KEGG reaction, so a group may be only a fragment of its pathway. Arrows are two-way because the pipeline did not curate directions.

1. Hydrogen selenide:NADP+ oxidoreductase (MNXR15372_i), EC 1.8.1.2, 1.8.1.9
   2 H(+) + 3 H2O + 3 NADP(+) + hydrogen selenide ⇌ 5 H(+) + selenous acid + 3 NADPH  (intracellular)
   Genes: BF1035

2. L-selenocysteine selenide-lyase (L-alanine-forming) (MNXR57189_i), EC 4.4.1.16
   H(+) + L-alanine zwitterion + an oxidized electron acceptor + hydrogen selenide ⇌ AH2 + L-selenocysteine zwitterion  (intracellular)
   Genes: BF0269

3. ATP:selenate adenylyltransferase (MNXR55908_i), EC 2.7.7.4
   2 H(+) + selenic acid + ATP ⇌ 2 H(+) + diphosphate(3-) + adenosine 5'-phosphoselenate  (intracellular)
   Genes: BF1668 or BF1669

4. Selenomethionine:tRNAMet ligase (AMP-forming) (MNXR59708_i), EC 6.1.1.10
   diphosphate(3-) + AMP + Sem-tRNA(Met) ⇌ L-selenomethionine + ATP + tRNA(Met)  (intracellular)
   Genes: BF4503

5. 5-methyltetrahydropteroyltri-L-glutamate:L-selenohomocysteine Se-methyltransferase (MNXR61122_i), EC 2.1.1.13, 2.1.1.14
   5 H(+) + L-selenomethionine + tetrahydropteroyltri-L-glutamate(4-) ⇌ 5 H(+) + selenohomocysteine + 5-methyltetrahydropteroyltri-L-glutamate(4-)  (intracellular)
   Genes: BF3199

6. Selenocystathionine L-homocysteine-lyase (deaminating) (MNXR15847_i), EC 4.4.1.8
   2 H(+) + NH4(+) + pyruvate + selenohomocysteine ⇌ 2 H(+) + L-selenocystathionine + H2O  (intracellular)
   Genes: BF0990 or BF2081

7. Se-methyl-L-selenocysteine methaneselenol-lyase (deaminating; pyruvate-forming) (MNXR61123_i), EC 4.4.1.16
   H2O + Se-methyl-L-selenocysteine zwitterion ⇌ NH4(+) + pyruvate + methylselenol  (intracellular)
   Genes: BF0269

8. methaneselenol:NADP+ oxidoreductase (MNXR61128_i), EC 1.8.1.9
   2 H2O + 2 NADP(+) + methylselenol ⇌ 2 H(+) + Methylselenic acid + 2 NADPH  (intracellular)
   Genes: BF1035

Genes: BF1035, BF4503, BF0269, BF1668, BF1669, BF0990, BF2081, BF3199